Reactions with no subsystem in Shigella flexneri 2a str. 2457T (part 2 of 3)
Subsystem of Shigella flexneri 2a str. 2457T_GCF_000007405.1.seed (wupeng1998/PEAR), a genome-scale metabolic model of Shigella flexneri 2a str. 2457T. It holds 396 reactions and 255 genes.

124. glycerol-3-phosphate acyltransferase (C18:1) (rxn08552_c0), EC 2.3.1.15
   2 H+ + Glycerol-3-phosphate + Octadecenoyl-ACP => ACP + 1-octadec-11-enoyl-sn-glycerol 3-phosphate  (cytosol)
   Genes: WP_005050606.1

125. 1-octadec-7-enoyl-sn-glycerol 3-phosphate O-acyltransferase (n-C18:1) (rxn08089_c0), EC 2.3.1.51
   H+ + Octadecenoyl-ACP + 1-octadec-11-enoyl-sn-glycerol 3-phosphate => ACP + 1,2-dioctadec-11-enoyl-sn-glycerol 3-phosphate  (cytosol)
   Genes: WP_000965712.1

126. diacylglycerol kinase (n-C18:1) (rxn08300_c0), EC 2.7.1.107
   ATP + 1,2-Diacyl-sn-glycerol dioctadec-11-enoyl <=> ADP + 1,2-dioctadec-11-enoyl-sn-glycerol 3-phosphate  (cytosol)
   Genes: WP_000002907.1

127. CDP-diacylglycerol synthetase (n-C18:1) (rxn08312_c0), EC 2.7.7.41
   CTP + 1,2-dioctadec-11-enoyl-sn-glycerol 3-phosphate => PPi + H+ + CDP-1,2-dioctadec-11-enoylglycerol  (cytosol)
   Genes: WP_000922446.1

128. CDP-Diacylglycerol pyrophostatase (n-C18:1) (rxn08205_c0), EC 3.6.1.26
   H2O + CDP-1,2-dioctadec-11-enoylglycerol => CMP + H+ + 1,2-dioctadec-11-enoyl-sn-glycerol 3-phosphate  (cytosol)
   Genes: WP_005050421.1

129. Phosphatidylserine syntase (n-C18:1) (rxn09211_c0), EC 2.7.8.8
   L-Serine + CDP-1,2-dioctadec-11-enoylglycerol => CMP + 2 H+ + phosphatidylserine dioctadec-11-enoyl  (cytosol)
   Genes: WP_005051257.1

130. Phosphatidylserine decarboxylase (n-C18:1) (rxn09203_c0), EC 4.1.1.65
   2 H+ + phosphatidylserine dioctadec-11-enoyl => CO2 + phosphatidylethanolamine dioctadec-11-enoyl  (cytosol)
   Genes: WP_000934920.1

131. Phosphatidylglycerol synthase (n-C14:1) (rxn09110_c0), EC 2.7.8.5
   Glycerol-3-phosphate + CDP-1,2-ditetradec-7-enoylglycerol <=> CMP + Phosphatidylglycerophosphate ditetradec-7-enoyl  (cytosol)
   Genes: WP_001160190.1

132. phosphatidylglycerol phosphate phosphatase (n-C14:1) (rxn09103_c0), EC 3.1.3.27
   H2O + Phosphatidylglycerophosphate ditetradec-7-enoyl => Phosphate + H+ + Phosphatidylglycerol ditetradec-7-enoyl  (cytosol)
   Genes: WP_000154147.1 or WP_001256538.1

133. Lysophospholipase L2 (2-acylglycerophosphotidate, n-C14:0) (rxn08818_c0), EC 3.1.1.5
   H2O + 2-tetradecanoyl-sn-glycerol 3-phosphate <=> 2 H+ + Glycerol-3-phosphate + Myristic acid  (cytosol)
   Genes: WP_000487663.1

134. Glycerophosphodiester phosphodiesterase (Glycerophosphoserine) (rxn08668_c0), EC 3.1.4.46
   H2O + Glycerophosphoserine <=> L-Serine + H+ + Glycerol-3-phosphate  (cytosol)
   Genes: WP_000073595.1

135. isohexadecanoyl-CDPdiacylglycerol-serine O-phosphatidyltransferase (rxn10231_c0), EC 2.7.8.8
   L-Serine + CDP-1,2-diisohexadecanoylglycerol => CMP + 2 H+ + Diisohexadecanoylphosphatidylserine  (cytosol)
   Genes: WP_005051257.1

136. isohexadecanoyl-phosphatidylserine decarboxylase (rxn10237_c0), EC 4.1.1.65
   2 H+ + Diisohexadecanoylphosphatidylserine => CO2 + Diisohexadecanoylphosphatidylethanolamine  (cytosol)
   Genes: WP_000934920.1

137. isotetradecanoyl-CDPdiacylglycerol-serine O-phosphatidyltransferase (rxn10228_c0), EC 2.7.8.8
   L-Serine + CDP-1,2-diisotetradecanoylglycerol => CMP + 2 H+ + Diisotetradecanoylphosphatidylserine  (cytosol)
   Genes: WP_005051257.1

138. isotetradecanoyl-phosphatidylserine decarboxylase (rxn10234_c0), EC 4.1.1.65
   2 H+ + Diisotetradecanoylphosphatidylserine => CO2 + Diisotetradecanoylphosphatidylethanolamine  (cytosol)
   Genes: WP_000934920.1

139. Phosphatidylserine syntase (n-C16:1) (rxn09209_c0), EC 2.7.8.8
   L-Serine + CDP-1,2-dihexadec-9-enoylglycerol => CMP + 2 H+ + phosphatidylserine dihexadec-9-enoyl  (cytosol)
   Genes: WP_005051257.1

140. Phosphatidylserine decarboxylase (n-C16:1) (rxn09201_c0), EC 4.1.1.65
   2 H+ + phosphatidylserine dihexadec-9-enoyl => CO2 + phosphatidylethanolamine dihexadec-9enoyl  (cytosol)
   Genes: WP_000934920.1

141. anteisopentadecanoyl-CDPdiacylglycerol-serine O-phosphatidyltransferase (rxn10230_c0), EC 2.7.8.8
   L-Serine + CDP-1,2-dianteisopentadecanoylglycerol => CMP + 2 H+ + Dianteisopentadecanoylphosphatidylserine  (cytosol)
   Genes: WP_005051257.1

142. anteisopentadecanoyl-phosphatidylserine decarboxylase (rxn10236_c0), EC 4.1.1.65
   2 H+ + Dianteisopentadecanoylphosphatidylserine => CO2 + Dianteisopentadecanoylphosphatidylethanolamine  (cytosol)
   Genes: WP_000934920.1

143. anteisoheptadecanoyl-CDPdiacylglycerol-serine O-phosphatidyltransferase (rxn10227_c0), EC 2.7.8.8
   L-Serine + CDP-1,2-dianteisoheptadecanoylglycerol => CMP + 2 H+ + Dianteisoheptadecanoylphosphatidylserine  (cytosol)
   Genes: WP_005051257.1

144. anteisoheptadecanoyl-phosphatidylserine decarboxylase (rxn10233_c0), EC 4.1.1.65
   2 H+ + Dianteisoheptadecanoylphosphatidylserine => CO2 + Dianteisoheptadecanoylphosphatidylethanolamine  (cytosol)
   Genes: WP_000934920.1

145. Phosphatidylserine syntase (n-C18:0) (rxn09210_c0), EC 2.7.8.8
   L-Serine + CDP-1,2-dioctadecanoylglycerol => CMP + 2 H+ + phosphatidylserine dioctadecanoyl  (cytosol)
   Genes: WP_005051257.1

146. Phosphatidylserine decarboxylase (n-C18:0) (rxn09202_c0), EC 4.1.1.65
   2 H+ + phosphatidylserine dioctadecanoyl => CO2 + phosphatidylethanolamine dioctadecanoyl  (cytosol)
   Genes: WP_000934920.1

147. Phosphatidylserine syntase (n-C12:0) (rxn09205_c0), EC 2.7.8.8
   L-Serine + CDP-1,2-didodecanoylglycerol => CMP + 2 H+ + phosphatidylserine didodecanoyl  (cytosol)
   Genes: WP_005051257.1

148. Phosphatidylserine decarboxylase (n-C12:0) (rxn09197_c0), EC 4.1.1.65
   2 H+ + phosphatidylserine didodecanoyl => CO2 + phosphatidylethanolamine didodecanoyl  (cytosol)
   Genes: WP_000934920.1

149. isopentadecanoyl-CDPdiacylglycerol-serine O-phosphatidyltransferase (rxn10229_c0), EC 2.7.8.8
   L-Serine + CDP-1,2-diisopentadecanoylglycerol => CMP + 2 H+ + Diisopentadecanoylphosphatidylserine  (cytosol)
   Genes: WP_005051257.1

150. isopentadecanoyl-phosphatidylserine decarboxylase (rxn10235_c0), EC 4.1.1.65
   2 H+ + Diisopentadecanoylphosphatidylserine => CO2 + Diisopentadecanoylphosphatidylethanolamine  (cytosol)
   Genes: WP_000934920.1

151. isoheptadecanoyl-CDPdiacylglycerol-serine O-phosphatidyltransferase (rxn10226_c0), EC 2.7.8.8
   L-Serine + CDP-1,2-diisoheptadecanoylglycerol => CMP + 2 H+ + Diisoheptadecanoylphosphatidylserine  (cytosol)
   Genes: WP_005051257.1

152. isoheptadecanoyl-phosphatidylserine decarboxylase (rxn10232_c0), EC 4.1.1.65
   2 H+ + Diisoheptadecanoylphosphatidylserine => CO2 + Diisoheptadecanoylphosphatidylethanolamine  (cytosol)
   Genes: WP_000934920.1

153. Phosphatidylserine syntase (n-C14:1) (rxn09207_c0), EC 2.7.8.8
   L-Serine + CDP-1,2-ditetradec-7-enoylglycerol => CMP + 2 H+ + phosphatidylserine ditetradec-7-enoyl  (cytosol)
   Genes: WP_005051257.1

154. Phosphatidylserine decarboxylase (n-C14:1) (rxn09199_c0), EC 4.1.1.65
   2 H+ + phosphatidylserine ditetradec-7-enoyl => CO2 + phosphatidylethanolamine ditetradec-7-enoyl  (cytosol)
   Genes: WP_000934920.1

155. Phosphatidylserine syntase (n-C16:0) (rxn09208_c0), EC 2.7.8.8
   L-Serine + CDP-1,2-dihexadecanoylglycerol => CMP + 2 H+ + phosphatidylserine dihexadecanoyl  (cytosol)
   Genes: WP_005051257.1

156. Phosphatidylserine decarboxylase (n-C16:0) (rxn09200_c0), EC 4.1.1.65
   2 H+ + phosphatidylserine dihexadecanoyl => CO2 + phosphatidylethanolamine dihexadecanoyl  (cytosol)
   Genes: WP_000934920.1

157. anteisoheptadecanoyl-glycerol-3-phosphate O-acyltransferase (rxn10206_c0), EC 2.3.1.15
   Glycerol-3-phosphate + fa12coa => CoA + 1-anteisoheptadecanoyl-sn-glycerol 3-phosphate  (cytosol)
   Genes: WP_005050606.1

158. glycerol-3-phosphate: acyl-coa acyltransferase (16:0) (rxn10202_c0), EC 2.3.1.15
   H+ + Glycerol-3-phosphate + Palmitoyl-CoA => CoA + 1-hexadecanoyl-sn-glycerol 3-phosphate  (cytosol)
   Genes: WP_005050606.1

159. anteisoheptadecanoyl-CDPdiacylglycerol:sn-glycerol-3-phosphate 3-phosphatidyltransferase (rxn10260_c0), EC 2.7.8.5
   Glycerol-3-phosphate + CDP-1,2-dianteisoheptadecanoylglycerol <=> CMP + Dianteisoheptadecanoylphosphatidylglycerophosphate  (cytosol)
   Genes: WP_001160190.1

160. anteisoheptadecanoyl-Phosphatidylglycerophosphate phosphohydrolase (rxn10266_c0), EC 3.1.3.27
   H2O + Dianteisoheptadecanoylphosphatidylglycerophosphate => Phosphate + H+ + Dianteisoheptadecanoylphosphatidylglycerol  (cytosol)
   Genes: WP_000154147.1 or WP_001256538.1

161. isoheptadecanoyl-CDPdiacylglycerol:sn-glycerol-3-phosphate 3-phosphatidyltransferase (rxn10259_c0), EC 2.7.8.5
   Glycerol-3-phosphate + CDP-1,2-diisoheptadecanoylglycerol <=> CMP + Diisoheptadecanoylphosphatidylglycerophosphate  (cytosol)
   Genes: WP_001160190.1

162. isoheptadecanoyl-Phosphatidylglycerophosphate phosphohydrolase (rxn10265_c0), EC 3.1.3.27
   H2O + Diisoheptadecanoylphosphatidylglycerophosphate => Phosphate + H+ + Diisoheptadecanoylphosphatidylglycerol  (cytosol)
   Genes: WP_000154147.1 or WP_001256538.1

163. Lysophospholipase L1 (2-acylglycerophosphotidate, n-C16:1) (periplasm) (rxn08800_c0), EC 3.1.1.5
   H2O + 1-hexadec-9-enoyl-sn-glycerol 3-phosphate <=> 2 H+ + Glycerol-3-phosphate + hexadecenoate  (cytosol)
   Genes: WP_000487663.1

164. isotetradecanoyl-CDPdiacylglycerol:sn-glycerol-3-phosphate 3-phosphatidyltransferase (rxn10261_c0), EC 2.7.8.5
   Glycerol-3-phosphate + CDP-1,2-diisotetradecanoylglycerol <=> CMP + Diisotetradecanoylphosphatidylglycerophosphate  (cytosol)
   Genes: WP_001160190.1

165. isotetradecanoyl-Phosphatidylglycerophosphate phosphohydrolase (rxn10267_c0), EC 3.1.3.27
   H2O + Diisotetradecanoylphosphatidylglycerophosphate => Phosphate + H+ + Diisotetradecanoylphosphatidylglycerol  (cytosol)
   Genes: WP_000154147.1 or WP_001256538.1

166. Phosphatidylglycerol synthase (n-C12:0) (rxn09108_c0), EC 2.7.8.5
   Glycerol-3-phosphate + CDP-1,2-didodecanoylglycerol <=> CMP + Phosphatidylglycerophosphate didodecanoyl  (cytosol)
   Genes: WP_001160190.1

167. phosphatidylglycerol phosphate phosphatase (n-C14:0) (rxn09101_c0), EC 3.1.3.27
   H2O + Phosphatidylglycerophosphate didodecanoyl => Phosphate + H+ + Phosphatidylglycerol didodecanoyl  (cytosol)
   Genes: WP_000154147.1 or WP_001256538.1

168. Phosphatidylglycerol synthase (n-C16:1) (rxn09112_c0), EC 2.7.8.5
   Glycerol-3-phosphate + CDP-1,2-dihexadec-9-enoylglycerol <=> CMP + Phosphatidylglycerophosphate dihexadec-9-enoyl  (cytosol)
   Genes: WP_001160190.1

169. phosphatidylglycerol phosphate phosphatase (n-C16:1) (rxn09105_c0), EC 3.1.3.27
   H2O + Phosphatidylglycerophosphate dihexadec-9-enoyl => Phosphate + H+ + Phosphatidylglycerol dihexadec-9-enoyl  (cytosol)
   Genes: WP_000154147.1 or WP_001256538.1

170. Lysophospholipase L1 (2-acylglycerophosphoglycerol, n-C16:1) (periplasm) (rxn08814_c0), EC 3.1.1.5
   H2O + 1-Acyl-sn-glycero-3-phosphoglycerol hexadec-9-enoyl <=> H+ + Glycerophosphoglycerol + hexadecenoate  (cytosol)
   Genes: WP_000487663.1

171. Glycerophosphodiester phosphodiesterase (Glycerophosphoglycerol) (rxn08669_c0), EC 3.1.4.46
   H2O + Glycerophosphoglycerol => H+ + Glycerol-3-phosphate + Glycerol  (cytosol)
   Genes: WP_000073595.1

172. Lysophospholipase L2 (2-acylglycerophosphoglycerol, n-C12:0) (rxn08845_c0), EC 3.1.1.5
   H2O + 2-Acyl-sn-glycero-3-phosphoglycerol dodecanoyl <=> H+ + ddca + Glycerophosphoglycerol  (cytosol)
   Genes: WP_000487663.1

173. Lysophospholipase L1 (2-acylglycerophosphoethanolamine, n-C12:0) (periplasm) (rxn08803_c0), EC 3.1.1.5
   H2O + 1-Acyl-sn-glycero-3-phosphoethanolamine dodecanoyl <=> H+ + Glycerophosphoethanolamine + ddca  (cytosol)
   Genes: WP_000487663.1

174. Lysophospholipase L2 (2-acylglycerophosphoethanolamine, n-C18:1) (rxn08844_c0), EC 3.1.1.5
   H2O + 2-Acyl-sn-glycero-3-phosphoethanolamine octadec-11-enoyl <=> H+ + Glycerophosphoethanolamine + octadecenoate  (cytosol)
   Genes: WP_000487663.1

175. Lysophospholipase L2 (2-acylglycerophosphoethanolamine, n-C18:0) (rxn08843_c0), EC 3.1.1.5
   H2O + 2-Acyl-sn-glycero-3-phosphoethanolamine (n-C18:0) <=> H+ + Glycerophosphoethanolamine + ocdca  (cytosol)
   Genes: WP_000487663.1

176. Lysophospholipase L1 (2-acylglycerophosphoethanolamine, n-C14:0) (periplasm) (rxn08804_c0), EC 3.1.1.5
   H2O + 1-Acyl-sn-glycero-3-phosphoethanolamine tetradecanoyl <=> H+ + Glycerophosphoethanolamine + Myristic acid  (cytosol)
   Genes: WP_000487663.1

177. Lysophospholipase L1 (2-acylglycerophosphoethanolamine, n-C16:0) (periplasm) (rxn08806_c0), EC 3.1.1.5
   H2O + 1-Acyl-sn-glycero-3-phosphoethanolamine hexadecanoyl <=> H+ + Palmitate + Glycerophosphoethanolamine  (cytosol)
   Genes: WP_000487663.1

178. Lysophospholipase L1 (2-acylglycerophosphoglycerol, n-C16:0) (periplasm) (rxn08813_c0), EC 3.1.1.5
   H2O + 1-Acyl-sn-glycero-3-phosphoglycerol hexadecanoyl <=> H+ + Palmitate + Glycerophosphoglycerol  (cytosol)
   Genes: WP_000487663.1

179. Lysophospholipase L1 (2-acylglycerophosphoglycerol, n-C18:0) (periplasm) (rxn08815_c0), EC 3.1.1.5
   H2O + 1-Acyl-sn-glycero-3-phosphoglycerol octadecanoyl <=> H+ + ocdca + Glycerophosphoglycerol  (cytosol)
   Genes: WP_000487663.1

180. 2-acyl-glycerophospho-ethanolamine acyltransferase (n-C18:0) (rxn07951_c0), EC 2.3.1.40
   ATP + ocdca + 2-Acyl-sn-glycero-3-phosphoethanolamine (n-C18:0) => PPi + AMP + H+ + phosphatidylethanolamine dioctadecanoyl  (cytosol)
   Genes: WP_000899047.1 or WP_000899047.1

181. 2-acyl-glycerophospho-glycerol acyltransferase (n-C18:0) (rxn07965_c0), EC 2.3.1.40
   ATP + ocdca + 2-Acyl-sn-glycero-3-phosphoglycerol octadecanoyl => PPi + AMP + H+ + Phosphatidylglycerol dioctadecanoyl  (cytosol)
   Genes: WP_000899047.1 or WP_000899047.1

182. Phospholipase A1 (phosphatidate, n-C18:0) (periplasm) (rxn09128_c0), EC 3.1.1.32
   H2O + 1,2-dioctadecanoyl-sn-glycerol 3-phosphate <=> H+ + ocdca + 2-octadecanoyl-sn-glycerol 3-phosphate  (cytosol)
   Genes: WP_001259700.1

183. Lysophospholipase L2 (2-acylglycerophosphoglycerol, n-C18:0) (rxn08850_c0), EC 3.1.1.5
   H2O + 2-Acyl-sn-glycero-3-phosphoglycerol octadecanoyl <=> H+ + ocdca + Glycerophosphoglycerol  (cytosol)
   Genes: WP_000487663.1

184. Lysophospholipase L1 (2-acylglycerophosphoglycerol, n-C14:1) (periplasm) (rxn08812_c0), EC 3.1.1.5
   H2O + 1-Acyl-sn-glycero-3-phosphoglycerol tetradec-7-enoyl <=> H+ + Glycerophosphoglycerol + tetradecenoate  (cytosol)
   Genes: WP_000487663.1

185. Lysophospholipase L2 (2-acylglycerophosphoglycerol, n-C14:0) (rxn08846_c0), EC 3.1.1.5
   H2O + 2-Acyl-sn-glycero-3-phosphoglycerol tetradecanoyl <=> H+ + Glycerophosphoglycerol + Myristic acid  (cytosol)
   Genes: WP_000487663.1

186. Lysophospholipase L2 (2-acylglycerophosphoglycerol, n-C18:1) (rxn08851_c0), EC 3.1.1.5
   H2O + 2-Acyl-sn-glycero-3-phosphoglycerol octadec-11-enoyl <=> H+ + Glycerophosphoglycerol + octadecenoate  (cytosol)
   Genes: WP_000487663.1

187. Lysophospholipase L1 (2-acylglycerophosphoglycerol, n-C12:0) (periplasm) (rxn08810_c0), EC 3.1.1.5
   H2O + 1-Acyl-sn-glycero-3-phosphoglycerol dodecanoyl <=> H+ + ddca + Glycerophosphoglycerol  (cytosol)
   Genes: WP_000487663.1

188. Lysophospholipase L1 (2-acylglycerophosphoglycerol, n-C14:0) (periplasm) (rxn08811_c0), EC 3.1.1.5
   H2O + 1-Acyl-sn-glycero-3-phosphoglycerol tetradecanoyl <=> H+ + Glycerophosphoglycerol + Myristic acid  (cytosol)
   Genes: WP_000487663.1

189. Lysophospholipase L1 (2-acylglycerophosphoglycerol, n-C18:1) (periplasm) (rxn08816_c0), EC 3.1.1.5
   H2O + 1-Acyl-sn-glycero-3-phosphoglycerol octadec-11-enoyl <=> H+ + Glycerophosphoglycerol + octadecenoate  (cytosol)
   Genes: WP_000487663.1

190. Lysophospholipase L2 (2-acylglycerophosphoglycerol, n-C16:1) (rxn08849_c0), EC 3.1.1.5
   H2O + 2-Acyl-sn-glycero-3-phosphoglycerol hexadec-9-enoyl <=> H+ + Glycerophosphoglycerol + hexadecenoate  (cytosol)
   Genes: WP_000487663.1

191. 2-acyl-glycerophospho-glycerol acyltransferase (n-C16:1) (rxn07964_c0), EC 2.3.1.40
   ATP + hexadecenoate + 2-Acyl-sn-glycero-3-phosphoglycerol hexadec-9-enoyl => PPi + AMP + H+ + Phosphatidylglycerol dihexadec-9-enoyl  (cytosol)
   Genes: WP_000899047.1 or WP_000899047.1

192. fatty-acid--CoA ligase (hexadecenoate), peroxisomal (rxn09450_c0)
   ATP + CoA + hexadecenoate => PPi + AMP + Hexadecenoyl-CoA  (cytosol)
   Genes: WP_005049882.1

193. Lysophospholipase L2 (2-acylglycerophosphoethanolamine, n-C16:1) (rxn08842_c0), EC 3.1.1.5
   H2O + 2-Acyl-sn-glycero-3-phosphoethanolamine hexadec-9-enoyl <=> H+ + Glycerophosphoethanolamine + hexadecenoate  (cytosol)
   Genes: WP_000487663.1

194. Lysophospholipase L1 (2-acylglycerophosphoethanolamine, n-C14:1) (periplasm) (rxn08805_c0), EC 3.1.1.5
   H2O + 1-Acyl-sn-glycero-3-phosphoethanolamine tetradec-7-enoyl <=> H+ + Glycerophosphoethanolamine + tetradecenoate  (cytosol)
   Genes: WP_000487663.1

195. 2-acyl-glycerophospho-ethanolamine acyltransferase (n-C14:1) (rxn07948_c0), EC 2.3.1.40
   ATP + tetradecenoate + 2-Acyl-sn-glycero-3-phosphoethanolamine tetradec-7-enoyl => PPi + AMP + H+ + phosphatidylethanolamine ditetradec-7-enoyl  (cytosol)
   Genes: WP_000899047.1 or WP_000899047.1

196. 2-acyl-glycerophospho-glycerol acyltransferase (n-C18:1) (rxn07966_c0), EC 2.3.1.40
   ATP + octadecenoate + 2-Acyl-sn-glycero-3-phosphoglycerol octadec-11-enoyl => PPi + AMP + H+ + Phosphatidylglycerol dioctadec-11-enoyl  (cytosol)
   Genes: WP_000899047.1 or WP_000899047.1

197. 2-acyl-glycerophospho-ethanolamine acyltransferase (n-C18:1) (rxn07952_c0), EC 2.3.1.40
   ATP + octadecenoate + 2-Acyl-sn-glycero-3-phosphoethanolamine octadec-11-enoyl => PPi + AMP + H+ + phosphatidylethanolamine dioctadec-11-enoyl  (cytosol)
   Genes: WP_000899047.1 or WP_000899047.1

198. fatty-acid--CoA ligase (octadecenoate) (rxn09448_c0)
   ATP + CoA + octadecenoate => PPi + AMP + Octadecenoyl-CoA  (cytosol)
   Genes: WP_005049882.1

199. Sulfate adenyltransferase (rxn09240_c0)
   H2O + ATP + GTP + Sulfate => Phosphate + PPi + GDP + H+ + APS  (cytosol)
   Genes: WP_001098971.1 and WP_000057623.1

200. L-allo-threonine dehydrogenase (rxn08172_c0)
   NADP + L-Allothreonine <=> NADPH + H+ + L-2-Amino-acetoacetate  (cytosol)
   Genes: WP_005050098.1

201. O-Succinylbenzoyl-CoA 1,4-dihydroxy-2-naphthoate-lyase (rxn02898_c0), EC 4.1.3.36
   Succinylbenzoyl-CoA => CoA + 1-4-Dihydroxy-2-naphthoate  (cytosol)
   Genes: WP_000640007.1

202. succinate dehyrdogenase (rxn10126_c0)
   FADH2 + Ubiquinone-8 => FAD + H+ + Ubiquinol-8  (cytosol)
   Genes: WP_000263349.1 or WP_000254365.1

203. 12-methyl-3-hydroxy-tetra-decanoyl-ACP hydro-lyase (rxn05377_c0), EC 4.2.1.0
   12-methyl-3-hydroxy-tetra-decanoyl-ACP <=> H2O + 12-methyl-trans-tetra-dec-2-enoyl-ACP  (cytosol)
   Genes: WP_005047466.1

204. 12-methyl-trans-tetra-dec-2-enoyl-ACP:NAD+ oxidoreductase (A-specific) (rxn05437_c0), EC 1.3.1.0
   NADH + H+ + 12-methyl-trans-tetra-dec-2-enoyl-ACP => NAD + 12-methyl-tetra-decanoyl-ACP  (cytosol)
   Genes: WP_000506490.1

205. P1,P5-bis(5'-adenosyl)pentaphosphate nucleotidohydrolase (ATP-forming) (rxn08137_c0), EC 3.6.1.61
   H2O + Bis(5'-adenosyl) pentaphosphate <=> ATP + ADP  (cytosol)
   Genes: WP_000257186.1

206. 8-methyl-3-hydroxy-decanoyl-ACP hydro-lyase (rxn05369_c0), EC 4.2.1.0
   8-methyl-3-hydroxy-decanoyl-ACP <=> H2O + 8-methyl-trans-dec-2-enoyl-ACP  (cytosol)
   Genes: WP_005047466.1

207. 8-methyl-trans-dec-2-enoyl-ACP:NAD+ oxidoreductase (A-specific) (rxn05435_c0), EC 1.3.1.0
   NADH + H+ + 8-methyl-trans-dec-2-enoyl-ACP => NAD + 8-methyl-decanoyl-ACP  (cytosol)
   Genes: WP_000506490.1

208. Methyltransferase (rxn11944_c0), EC 2.1.1.-
   S-Adenosyl-L-methionine + Tetrahydropteroyltri-L-glutamate => S-Adenosyl-homocysteine + H+ + 5-Methyltetrahydropteroyltri-L-glutamate  (cytosol)
   Genes: WP_000153987.1

209. S-adenosyl-L-methionine:(E)-prop-1-ene-1,2,3-tricarboxylate 2'-O-methyltransferase (rxn04016_c0), EC 2.1.1.144
   S-Adenosyl-L-methionine + trans-Aconitate <=> S-Adenosyl-homocysteine + (E)-3-(Methoxycarbonyl)pent-2-enedioate  (cytosol)
   Genes: WP_001286595.1

210. diacylglycerol kinase (n-C14:1) (rxn08296_c0), EC 2.7.1.107
   ATP + 1,2-Diacyl-sn-glycerol ditetradec-7-enoyl => ADP + 1,2-ditetradec-7-enoyl-sn-glycerol 3-phosphate  (cytosol)
   Genes: WP_000002907.1

211. CDP-diacylglycerol synthetase (n-C14:1) (rxn08308_c0), EC 2.7.7.41
   CTP + 1,2-ditetradec-7-enoyl-sn-glycerol 3-phosphate => PPi + H+ + CDP-1,2-ditetradec-7-enoylglycerol  (cytosol)
   Genes: WP_000922446.1

212. CDP-Diacylglycerol pyrophostatase (n-C14:1) (rxn08201_c0), EC 3.6.1.26
   H2O + CDP-1,2-ditetradec-7-enoylglycerol => CMP + H+ + 1,2-ditetradec-7-enoyl-sn-glycerol 3-phosphate  (cytosol)
   Genes: WP_005050421.1

213. anteisoheptadecanoyl-Diacylglycerol kinase (rxn10254_c0), EC 2.7.1.107
   ATP + 1,2-Dianteisoheptadecanoyl-sn-glycerol <=> ADP + 1,2-dianteisoheptadecanoyl-sn-glycerol 3-phosphate  (cytosol)
   Genes: WP_000002907.1

214. anteisoheptadecanoyl-phosphatidate cytidylyltransferase (rxn10221_c0), EC 2.7.7.41
   CTP + 1,2-dianteisoheptadecanoyl-sn-glycerol 3-phosphate => PPi + H+ + CDP-1,2-dianteisoheptadecanoylglycerol  (cytosol)
   Genes: WP_000922446.1

215. 5-methyl-3-hydroxy-hexanoyl-ACP hydro-lyase (rxn05386_c0), EC 4.2.1.0
   5-methyl-3-hydroxy-hexanoyl-ACP <=> H2O + 5-methyl-trans-hex-2-enoyl-ACP  (cytosol)
   Genes: WP_005047466.1 or WP_000210739.1

216. 5-methyl-trans-hex-2-enoyl-ACP:NAD+ oxidoreductase (A-specific) (rxn05439_c0), EC 1.3.1.0
   NADH + H+ + 5-methyl-trans-hex-2-enoyl-ACP => NAD + 5-methyl-hexanoyl-ACP  (cytosol)
   Genes: WP_000506490.1

217. FMNH2-dependent monooxygenase (sulfoacetate) (rxn08471_c0)
   O2 + FMNH2 + Sulfoacetate => H2O + Glyoxalate + FMN + H+ + Sulfite  (cytosol)
   Genes: WP_000055999.1

218. 7-methyl-3-hydroxy-octanoyl-ACP hydro-lyase (rxn05390_c0), EC 4.2.1.0
   7-methyl-3-hydroxy-octanoyl-ACP <=> H2O + 7-methyl-trans-oct-2-enoyl-ACP  (cytosol)
   Genes: WP_005047466.1 or WP_000210739.1

219. 7-methyl-trans-oct-2-enoyl-ACP:NAD+ oxidoreductase (A-specific) (rxn05440_c0), EC 1.3.1.0
   NADH + H+ + 7-methyl-trans-oct-2-enoyl-ACP => NAD + 7-methyl-octanoyl-ACP  (cytosol)
   Genes: WP_000506490.1

220. arsenate reductase (rxn08171_c0)
   2 GSH + H+ + Arsenate <=> H2O + Oxidized glutathione + Arsenite  (cytosol)
   Genes: WP_000780921.1

221. ATP:L-selenomethione S-adenosyltransferase (rxn03264_c0), EC 2.5.1.6
   H2O + ATP + Selenomethionine => Phosphate + PPi + H+ + Se-Adenosylselenomethionine  (cytosol)
   Genes: WP_001062128.1

222. NAD kinase (dTTP) (rxn10060_c0), EC 2.7.1.23
   NAD + TTP => NADP + H+ + dTDP  (cytosol)
   Genes: WP_001059169.1

223. palmitoyl-lipoteichoic acid synthesis (n=24), linked, N-acetylglucosamine substituted (rxn10307_c0), EC 2.7.8.-
   24 UDP-N-acetylglucosamine + Palmitoyllipoteichoic acid (n=24), linked, unsubstituted <=> 24 UDP + Palmitoyllipoteichoic acid (n=24), linked, N-acetyl-D-glucosamine  (cytosol)
   Genes: WP_001050960.1

224. methionyl aminopeptidase (rxn12638_c0)
   H2O + gly-pro-L => Glycine + L-Proline  (cytosol)
   Genes: WP_000513761.1 or WP_000568430.1 or WP_000513761.1 or WP_000568430.1 or WP_000193826.1 or WP_000133598.1 or WP_001018194.1 or WP_000397161.1

225. FACOAL150(anteiso) (rxn05248_c0), EC 6.2.1.3
   ATP + CoA + fa4 => PPi + AMP + fa4coa  (cytosol)
   Genes: WP_005049882.1

226. UDP-N-acetyl-D-mannosaminuronic acid transferase (rxn08045_c0)
   Undecaprenyl diphospho N-acetyl-glucosamine + UDP-N-acetyl-D-mannosaminouronate <=> UDP + Undecaprenyl-diphospho-N-acetylglucosamine-N-acetylmannosaminuronate  (cytosol)
   Genes: WP_001064032.1

227. N-Acetyl-D-glucosamine(anhydrous)N-Acetylmuramyl-tetrapeptide beta -1,4-N-acetylglucosaminidase (rxn08078_c0)
   H2O + N-Acetyl-D-glucosamine(anhydrous)N-Acetylmuramyl-tetrapeptide <=> N-Acetyl-D-glucosamine + 1,6-anhydrous-N-Acetylmuramyl-tetrapeptide  (cytosol)
   Genes: WP_000529301.1

228. anhydrous-N-Acetylmuramyl-tetrapeptide amidase (rxn08124_c0)
   H2O + 1,6-anhydrous-N-Acetylmuramyl-tetrapeptide <=> L-alanine-D-glutamate-meso-2,6-diaminoheptanedioate-D-alanine + 1,6-anhydrous-N-Acetylmuramate  (cytosol)
   Genes: WP_000990309.1 or WP_001255158.1 or WP_005051625.1 or WP_000102891.1 or WP_000923711.1 or WP_001255158.1

229. UDP-N-acetylmuramate:L-alanyl-gamma-D-glutamyl-meso-diaminopimelate-D-alanine ligase (rxn09360_c0)
   ATP + UDP-MurNAc + L-alanine-D-glutamate-meso-2,6-diaminoheptanedioate-D-alanine => ADP + Phosphate + H+ + UDP-N-acetylmuramoyl-L-alanyl-D-gamma-glutamyl-meso-2,6-diaminopimelate-D-alanine  (cytosol)
   Genes: WP_001219814.1

230. UDP-N-acetylmuramoyl-L-alanyl-D-gamma-glutamyl-meso-2,6-diaminopimelate-D-alanine L,D-carboxypeptidase (rxn09359_c0)
   H2O + UDP-N-acetylmuramoyl-L-alanyl-D-gamma-glutamyl-meso-2,6-diaminopimelate-D-alanine <=> D-Alanine + UDP-N-acetylmuramoyl-L-alanyl-D-gamma-glutamyl-meso-2-6-diaminopimelate  (cytosol)
   Genes: WP_000051626.1

231. murein D,D-carboxypeptidase (murein5p4p) (periplasm) (rxn08893_c0), EC 3.4.16.4
   H2O + two linked disacharide pentapeptide and tetrapeptide murein units (uncrosslinked, middle of chain) <=> D-Alanine + two linked disacharide tetrapeptide murein units (uncrosslinked, middle of chain)  (cytosol)
   Genes: WP_001212661.1 or WP_001092085.1

232. murein D,D-carboxypeptidase (murein5px4p) (periplasm) (rxn08890_c0), EC 3.4.16.4
   H2O + two disacharide linked murein units, pentapeptide crosslinked tetrapeptide (A2pm->D-ala) (middle of chain) <=> D-Alanine + two disacharide linked murein units, tetrapeptide corsslinked tetrapeptide (A2pm->D-ala) (middle of chain)  (cytosol)
   Genes: WP_001212661.1 or WP_001092085.1

233. murein D,D-endopeptidase (murein4px4p) (periplasm) (rxn08895_c0)
   H2O + two disacharide linked murein units, tetrapeptide corsslinked tetrapeptide (A2pm->D-ala) (middle of chain) <=> two linked disacharide tetrapeptide murein units (uncrosslinked, middle of chain)  (cytosol)
   Genes: WP_001319943.1 or WP_001212661.1 or WP_001092085.1

234. N-Acetyl-D-glucosamine(anhydrous)N-Acetylmuramyl-tetrapeptide amidase (rxn08076_c0)
   H2O + N-Acetyl-D-glucosamine(anhydrous)N-Acetylmuramyl-tetrapeptide <=> L-alanine-D-glutamate-meso-2,6-diaminoheptanedioate-D-alanine + N-Acetyl-D-glucosamine(anhydrous)N-Acetylmuramic acid  (cytosol)
   Genes: WP_000990309.1 or WP_001255158.1 or WP_005051625.1 or WP_000102891.1 or WP_000923711.1 or WP_001255158.1

235. N-Acetyl-D-glucosamine(anhydrous)N-Acetylmuramyl-tripeptide amidase (rxn08073_c0)
   H2O + N-Acetyl-D-glucosamine(anhydrous)N-Acetylmuramyl-tripeptide <=> L-alanine-D-glutamate-meso-2,6-diaminoheptanedioate + N-Acetyl-D-glucosamine(anhydrous)N-Acetylmuramic acid  (cytosol)
   Genes: WP_000990309.1 or WP_001255158.1 or WP_005051625.1 or WP_000102891.1 or WP_000923711.1 or WP_001255158.1

236. anhydrous-N-Acetylmuramyl-tripeptide amidase (rxn08123_c0)
   H2O + 1,6-anhydrous-N-Acetylmuramyl-tripeptide <=> L-alanine-D-glutamate-meso-2,6-diaminoheptanedioate + 1,6-anhydrous-N-Acetylmuramate  (cytosol)
   Genes: WP_000990309.1 or WP_001255158.1 or WP_005051625.1 or WP_000102891.1 or WP_000923711.1 or WP_001255158.1

237. 1,6-anhydrous-N-Acetylmuramate kinase (rxn08136_c0)
   H2O + ATP + 1,6-anhydrous-N-Acetylmuramate => ADP + MurNAc 6-phosphate  (cytosol)
   Genes: WP_000835055.1

238. 3-hydroxyacyl-[acyl-carrier-protein] dehydratase (n-C4:0) (rxn07981_c0), EC 4.2.1.58
   (R)-3-Hydroxyacyl-[acyl-carrier protein] <=> H2O + But-2-enoyl-[acyl-carrier protein]  (cytosol)
   Genes: WP_005047466.1

239. lactate oxidation (rxn08792_c0), EC 1.1.2.3
   L-Lactate + Ubiquinone-8 => Pyruvate + Ubiquinol-8  (cytosol)
   Genes: WP_000586964.1

240. isopentadecanoyl-Diacylglycerol kinase (rxn10256_c0), EC 2.7.1.107
   ATP + 1,2-Diisopentadecanoyl-sn-glycerol <=> ADP + 1,2-diisopentadecanoyl-sn-glycerol 3-phosphate  (cytosol)
   Genes: WP_000002907.1

241. isopentadecanoyl-phosphatidate cytidylyltransferase (rxn10223_c0), EC 2.7.7.41
   CTP + 1,2-diisopentadecanoyl-sn-glycerol 3-phosphate => PPi + H+ + CDP-1,2-diisopentadecanoylglycerol  (cytosol)
   Genes: WP_000922446.1

242. LPS heptose kinase I (LPS core synthesis) (rxn08708_c0)
   ATP + heptosyl-heptosyl-kdo2-lipidA => ADP + 4 H+ + phospho-heptosyl-heptosyl-kdo2-lipidA  (cytosol)
   Genes: WP_005052194.1

243. heptosyltransferase III (LPS core synthesis) (rxn08712_c0)
   ADP-L-glycero-D-manno-heptose + phospho-heptosyl-heptosyl-kdo2-lipidA <=> ADP + heptosyl-phospho-heptosyl-heptosyl-kdo2-lipidA  (cytosol)
   Genes: WP_000360402.1

244. LPS heptose kinase II (LPS core synthesis) (rxn08709_c0)
   ATP + heptosyl-phospho-heptosyl-heptosyl-kdo2-lipidA => ADP + H+ + phospho-heptosyl-phospho-heptosyl-heptosyl-kdo2-lipidA  (cytosol)
   Genes: WP_000639946.1

245. 3-deoxy-D-manno-octulosonic acid transferase III (LPS core biosynthesis) (rxn08954_c0)
   CMP-KDO + phospho-heptosyl-phospho-heptosyl-heptosyl-kdo2-lipidA => CMP + H+ + kdo-phospho-heptosyl-phospho-heptosyl-heptosyl-kdo2-lipidA  (cytosol)

246. rhamnosyltransferase I (LPS core biosynthesis) (rxn09225_c0)
   kdo-phospho-heptosyl-phospho-heptosyl-heptosyl-kdo2-lipidA + 4 H+ + dTDP-rhamnose => inner core oligosaccharide lipid A + dTDP  (cytosol)

247. glucosyltransferase I (LPS core synthesis) (rxn08618_c0)
   UDP-glucose + inner core oligosaccharide lipid A => UDP + 4 H+ + glucosyl-inner core oligosaccharide lipid A  (cytosol)

248. galactosyltransferase I (LPS core synthesis) (rxn08583_c0)
   glucosyl-inner core oligosaccharide lipid A + UDP-glucose => galactosyl-glucosyl-inner core oligosaccharide lipid A + UDP  (cytosol)

249. glucosyltransferase II (LPS core synthesis) (rxn08619_c0)
   UDP-glucose + galactosyl-glucosyl-inner core oligosaccharide lipid A => UDP + glucosyl-galactosyl-glucosyl-inner core oligosaccharide lipid A  (cytosol)

250. glucosyltransferase III (LPS core synthesis) (rxn08620_c0)
   UDP-glucose + glucosyl-galactosyl-glucosyl-inner core oligosaccharide lipid A <=> UDP + glucosyl-glucosyl-galactosyl-glucosyl-inner core oligosaccharide lipid A  (cytosol)
   Genes: WP_000346002.1 or WP_000080639.1